Propanoate metabolism in Blautia nov ERR2221143
Subsystem of AGORA2 Blautia nov ERR2221143, a genome-scale metabolic model of Blautia nov ERR2221143, version 2.01. It holds 4 reactions and 9 genes.

1. S Propane 1 2 diol dehydratase, EC 4.2.1.28
   (S)-propane-1,2-diol -> H2O + Propanal  (cytosol)
   Genes: ERR2221143.contigs.RAST.CDS.2385 or (ERR2221143.contigs.RAST.CDS.2384 or ERR2221143.contigs.RAST.CDS.2381)
   MetaNetX MNXR7633

2. 2-Oxobutanoate formate lyase, EC 2.3.1.54
   2-Oxobutanoate + CoA -> Formate + Propanoyl-CoA  (cytosol)
   Genes: ERR2221143.contigs.RAST.CDS.2494 or ERR2221143.contigs.RAST.CDS.2493 or ERR2221143.contigs.RAST.CDS.2400 or ERR2221143.contigs.RAST.CDS.384
   MetaNetX MNXR3938

3. Phosphate acetyltransferase, EC 2.3.1.8
   phosphate + Propanoyl-CoA -> CoA + Propanoyl phosphate  (cytosol)
   Genes: ERR2221143.contigs.RAST.CDS.1600
   MetaNetX MNXR4501

4. Propionate kinase, EC 2.7.2.1
   ADP + Propanoyl phosphate <-> ATP + Propionate  (cytosol)
   Genes: ERR2221143.contigs.RAST.CDS.1599
   MetaNetX MNXR4375

Genes: ERR2221143.contigs.RAST.CDS.2385, ERR2221143.contigs.RAST.CDS.2384, ERR2221143.contigs.RAST.CDS.2381, ERR2221143.contigs.RAST.CDS.2494, ERR2221143.contigs.RAST.CDS.2493, ERR2221143.contigs.RAST.CDS.2400, ERR2221143.contigs.RAST.CDS.384, ERR2221143.contigs.RAST.CDS.1599, ERR2221143.contigs.RAST.CDS.1600